S62_minglc_871_04-11-2021 (andreas-wagner-uzh/community-assembly-2022): Histidine metabolism
Organism: an organism or community that the file does not name
7 reactions.
The model file names no subsystems; reactions are grouped by the subsystem or pathway that their identifiers have in BiGG, VMH, KEGG or MetaCyc, so a group may be only a fragment of its pathway.

1. Nalpha-(beta-alanyl)-L-histidine hydrolase (R01166)
   H2O + Carnosine => ala-B + L-Histidine  (cytosol)

2. rxn00862 (R01161)
   2-Oxoglutarate + L-Histidine <=> L-Glutamate + Imidazole pyruvate  (cytosol)

3. rxn03328 (R04874)
   Imidazole pyruvate => CO2 + Imidazole acetaldehyde  (cytosol)

4. N-Formimino-L-glutamate iminohydrolase (R02286)
   H2O + N-Formimino-L-glutamate => NH3 + N-Formyl-L-glutamate  (cytosol)

5. 4-imidazolone-5-propanoate:oxygen oxidoreductase (R00069)
   H2O + O2 + 4-Imidazolone-5-propanoate => H2O2 + Hydantoin-propionate  (cytosol)

6. rxn02942 (R04214)
   H2O + Imidazolone acetate => N-Formimino-L-aspartate  (cytosol)

7. N-Formyl-L-aspartate amidohydrolase (R00526)
   H2O + N-Formyl-L-aspartate => L-Aspartate + for  (cytosol)